A KEGG organism pathway
Organism: Bradyrhizobium pachyrhizi (Prokaryotes > Bacteria > Alphaproteobacteria > Bradyrhizobium) (part 9 of 10)
Genes are placed on KEGG's reference pathway by orthology. The organism may not use every step.

Further reactions
  Urea-1-carboxylate <=> CO2. Urea-1-carboxylate + H2O <=> 2 CO2 + 2 Ammonia (R00005, EC 3.5.1.54). Catalysed by allophanate hydrolase: atzF (QA639_04145).
  Urea <=> HCO3-. Urea + 2 H2O <=> HCO3- + 2 Ammonia (R13420, EC 3.5.1.5). Catalysed by urease subunit alpha: ureC (QA639_38485); urease subunit beta: QA639_38495; urease subunit gamma: QA639_38500.
  HCO3- <=> CO2. HCO3- + H+ <=> CO2 + H2O (R10092, EC 4.2.1.1). Catalysed by carbonic anhydrase: QA639_01870, QA639_28500, QA639_33845.
  alpha-Maltose 1-phosphate <=> Amylose. alpha-Maltose 1-phosphate + Amylose(n) <=> Orthophosphate + Amylose(n+2) (R09994, EC 2.4.99.16). Catalysed by starch synthase (maltosyl-transferring): QA639_32120.
  Starch <=> Dextrin. Starch <=> Dextrin + Maltose (R02112, EC 3.2.1.1). Catalysed by maltose alpha-D-glucosyltransferase / alpha-amylase: treS (QA639_32125), QA639_41385.
  Maltodextrin <=> Maltose. Maltodextrin + H2O <=> Maltose (R11262, EC 3.2.1.1). Catalysed by maltose alpha-D-glucosyltransferase / alpha-amylase: treS, QA639_41385.
  Maltose <=> D-Glucose. Maltose + H2O <=> 2 D-Glucose (R00028, EC 3.2.1.20). Catalysed by alpha-glucosidase: QA639_41390.
  Maltose <=> alpha,alpha-Trehalose (R01557, EC 5.4.99.16). Catalysed by maltose alpha-D-glucosyltransferase / alpha-amylase: treS, QA639_41385.
  Maltose <=> D-Glucose. Amylose + n D-Glucose <=> n Maltose (R05196, EC 2.4.1.25). Catalysed by 4-alpha-glucanotransferase: malQ.
  4a-Hydroxytetrahydrobiopterin <=> Dihydrobiopterin. 4a-Hydroxytetrahydrobiopterin <=> Dihydrobiopterin + H2O (R04734, EC 4.2.1.96). Catalysed by 4a-hydroxytetrahydrobiopterin dehydratase: QA639_01655.
  Tetrahydrobiopterin <=> 7,8-Dihydrobiopterin. Tetrahydrobiopterin + NADP+ <=> 7,8-Dihydrobiopterin + NADPH + H+ (R11765, EC 1.5.1.3). Catalysed by dihydrofolate reductase: QA639_30980.
  Naringenin <=> Naringenin 7-O-beta-D-glucoside. Naringenin 7-O-beta-D-glucoside + H2O <=> Naringenin + beta-D-Glucose (R13081, EC 3.2.1.21). Catalysed by beta-glucosidase: QA639_08550.
  Tyramine <=> 4-Hydroxyphenylacetaldehyde. Tyramine + H2O + Oxygen <=> 4-Hydroxyphenylacetaldehyde + Ammonia + Hydrogen peroxide (R02382, EC 1.4.3.21, 1.4.3.4). Catalysed by monoamine oxidase: QA639_01565, QA639_11990; primary-amine oxidase: QA639_17270.
  L-2,4-Diaminobutanoate <=> 1,3-Diaminopropane. L-2,4-Diaminobutanoate <=> 1,3-Diaminopropane + CO2 (R07650, EC 4.1.1.86). Catalysed by L-2,4-diaminobutyrate decarboxylase: QA639_33605.
  1,3-Diaminopropane <=> 3-Aminopropanal. 1,3-Diaminopropane + Oxygen + H2O <=> 3-Aminopropanal + Ammonia + Hydrogen peroxide (R03139, EC 1.4.3.21). Catalysed by primary-amine oxidase: QA639_17270.
  (S)-4-Hydroxymandelonitrile <=> Dhurrin. Dhurrin + H2O <=> (S)-4-Hydroxymandelonitrile + beta-D-Glucose (R10035, EC 3.2.1.21). Catalysed by beta-glucosidase: QA639_08550.
  Reduced FMN <=> Dimethylbenzimidazole. Reduced FMN + Oxygen <=> Dimethylbenzimidazole + D-Erythrose 4-phosphate + H2O (R09083, EC 1.13.11.79). Catalysed by 5,6-dimethylbenzimidazole synthase: bluB (QA639_16880).
  2-Hydroxyhepta-2,4-dienedioate <=> 2,4-Dihydroxyhept-2-enedioate. 2-Hydroxyhepta-2,4-dienedioate + H2O <=> 2,4-Dihydroxyhept-2-enedioate (R06897, EC 4.2.1.-). Catalysed by 2-oxo-hept-3-ene-1,7-dioate hydratase: hpaH (QA639_15340).
  2-Oxohept-3-enedioate <=> 2,4-Dihydroxyhept-2-enedioate. 2-Oxohept-3-enedioate + H2O <=> 2,4-Dihydroxyhept-2-enedioate (R04132, EC 4.2.1.-). Catalysed by 2-oxo-hept-3-ene-1,7-dioate hydratase: hpaH.
  Formaldehyde <=> S-(Hydroxymethyl)glutathione. Glutathione + Formaldehyde <=> S-(Hydroxymethyl)glutathione (R06982, EC 4.4.1.22). Catalysed by S-(hydroxymethyl)glutathione synthase: gfa (QA639_30320).
  S-(Hydroxymethyl)glutathione <=> S-Formylglutathione. S-(Hydroxymethyl)glutathione + NAD+ <=> S-Formylglutathione + NADH + H+ (R06983, EC 1.1.1.284). Catalysed by S-(hydroxymethyl)glutathione dehydrogenase / alcohol dehydrogenase: QA639_16590, QA639_30325, QA639_39640.
  S-Formylglutathione <=> Formate. S-Formylglutathione + H2O <=> Formate + Glutathione (R00527, EC 3.1.2.12). Catalysed by S-formylglutathione hydrolase: fghA (QA639_30360).
  D-Galacturonate <=> D-Galactaro-1,5-lactone. D-Galacturonate + NAD+ <=> D-Galactaro-1,5-lactone + NADH + H+ (R10841, EC 1.1.1.203). Catalysed by uronate dehydrogenase: QA639_14640.
  Acetone <=> Methyl acetate. Acetone + NADPH + H+ + Oxygen <=> Methyl acetate + NADP+ + H2O (R10704, EC 1.14.13.226). Catalysed by acetone monooxygenase (methyl acetate-forming): QA639_02350.
  Methyl acetate <=> Acetate. Methyl acetate + H2O <=> Acetate + Methanol (R10705, EC 3.1.1.114). Catalysed by methyl acetate hydrolase: QA639_00120, QA639_02355.
  Molybdoenzyme molybdenum cofactor <=> Guanylyl molybdenum cofactor. Molybdoenzyme molybdenum cofactor + GTP <=> Guanylyl molybdenum cofactor + Diphosphate (R11581, EC 2.7.7.77). Catalysed by molybdenum cofactor guanylyltransferase: mobA (QA639_30675).
  Molybdoenzyme molybdenum cofactor <=> Cytidylyl molybdenum cofactor. Molybdoenzyme molybdenum cofactor + CTP <=> Cytidylyl molybdenum cofactor + Diphosphate (R11582, EC 2.7.7.76). Catalysed by molybdenum cofactor cytidylyltransferase: QA639_27600.
  Dopamine <=> 3,4-Dihydroxyphenylacetaldehyde. Dopamine + H2O + Oxygen <=> 3,4-Dihydroxyphenylacetaldehyde + Ammonia + Hydrogen peroxide (R04300, EC 1.4.3.21, 1.4.3.4). Catalysed by monoamine oxidase: QA639_01565, QA639_11990; primary-amine oxidase: QA639_17270.
  3-Methoxytyramine <=> 3-Methoxy-4-hydroxyphenylacetaldehyde. 3-Methoxytyramine + H2O + Oxygen <=> 3-Methoxy-4-hydroxyphenylacetaldehyde + Hydrogen peroxide + Ammonia (R04890, EC 1.4.3.4). Catalysed by monoamine oxidase: QA639_01565, QA639_11990.
  5-Oxoproline <=> L-Glutamate. ATP + 5-Oxoproline + 2 H2O <=> ADP + Orthophosphate + L-Glutamate (R00251, EC 3.5.2.9). Catalysed by 5-oxoprolinase (ATP-hydrolysing) subunit A: QA639_22645.
  Propanoate <=> Propanoyl-CoA. ATP + Propanoate + CoA <=> AMP + Diphosphate + Propanoyl-CoA (R00925, EC 6.2.1.1, 6.2.1.17). Catalysed by acetyl-CoA synthetase: acs, QA639_07855, QA639_18850, QA639_37560; propionyl-CoA synthetase: QA639_38070.
  Propanoate <=> Propanoyl phosphate. ATP + Propanoate <=> ADP + Propanoyl phosphate (R01353, EC 2.7.2.1). Catalysed by acetate kinase: QA639_23075.
  D-Tagatose 6-phosphate <=> D-Tagatose 1,6-bisphosphate. D-Tagatose 6-phosphate + ATP <=> D-Tagatose 1,6-bisphosphate + ADP (R03236, EC 2.7.1.11). Catalysed by ATP-dependent phosphofructokinase / diphosphate-dependent phosphofructokinase: QA639_13970.
  D-Tagatose 1,6-bisphosphate <=> D-Glyceraldehyde 3-phosphate. D-Tagatose 1,6-bisphosphate <=> Glycerone phosphate + D-Glyceraldehyde 3-phosphate (R01069, EC 4.1.2.40). Catalysed by tagatose 1,6-diphosphate aldolase: QA639_32460.
  myo-Inositol 4-phosphate <=> myo-Inositol. myo-Inositol 4-phosphate + H2O <=> myo-Inositol + Orthophosphate (R01186, EC 3.1.3.25). Catalysed by myo-inositol-1(or 4)-monophosphatase: QA639_07405, QA639_36885.
  Glycerone <=> Glycerone phosphate. Phosphoenolpyruvate + Glycerone <=> Pyruvate + Glycerone phosphate (R01012, EC 2.7.1.121). Catalysed by phosphoenolpyruvate---glycerone phosphotransferase subunit DhaK: dhaK (QA639_32345); phosphoenolpyruvate---glycerone phosphotransferase subunit DhaL: dhaL (QA639_32370).
  4-Aminobutyraldehyde <=> 4-Aminobutanoate. 4-Aminobutyraldehyde + NADP+ + H2O <=> 4-Aminobutanoate + NADPH + H+ (R01986, EC 1.2.1.3). Catalysed by aldehyde dehydrogenase (NAD+): QA639_06895, QA639_11660, QA639_12970, QA639_14560, QA639_14630.
  4-Aminobutyraldehyde <=> 4-Aminobutanoate. 4-Aminobutyraldehyde + NAD+ + H2O <=> 4-Aminobutanoate + NADH + H+ (R02549, EC 1.2.1.3). Catalysed by aldehyde dehydrogenase (NAD+): QA639_06895, QA639_11660, QA639_12970, QA639_14560, QA639_14630.
  N-Methylputrescine <=> 1-Methylpyrrolinium. N-Methylputrescine + Oxygen + H+ <=> 1-Methylpyrrolinium + Hydrogen peroxide + Ammonia (R04027, EC 1.4.3.21). Catalysed by primary-amine oxidase: QA639_17270.
  Putrescine <=> 4-Aminobutyraldehyde. Putrescine + Pyruvate <=> 4-Aminobutyraldehyde + L-Alanine (R08714, EC 2.6.1.113). Catalysed by putrescine---pyruvate transaminase: QA639_17280.
  5-Hydroxy-N-formylkynurenine <=> 5-Hydroxykynurenine. 5-Hydroxy-N-formylkynurenine + H2O <=> 5-Hydroxykynurenine + Formate (R04911, EC 3.5.1.9). Catalysed by arylformamidase: QA639_15045, QA639_16745.
  L-Noradrenaline <=> 3,4-Dihydroxymandelaldehyde. L-Noradrenaline + H2O + Oxygen <=> 3,4-Dihydroxymandelaldehyde + Ammonia + Hydrogen peroxide (R02532, EC 1.4.3.4). Catalysed by monoamine oxidase: QA639_01565, QA639_11990.
  3,4-Dihydroxymandelaldehyde <=> L-Adrenaline. L-Adrenaline + H2O + Oxygen <=> 3,4-Dihydroxymandelaldehyde + Methylamine + Hydrogen peroxide (R02919, EC 1.4.3.4). Catalysed by monoamine oxidase: QA639_01565, QA639_11990.
  L-Metanephrine <=> 3-Methoxy-4-hydroxyphenylglycolaldehyde. L-Metanephrine + H2O + Oxygen <=> 3-Methoxy-4-hydroxyphenylglycolaldehyde + Hydrogen peroxide + Methylamine (R04894, EC 1.4.3.4). Catalysed by monoamine oxidase: QA639_01565, QA639_11990.
  3,4-Dihydroxymandelaldehyde <=> 3,4-Dihydroxyphenylethyleneglycol. 3,4-Dihydroxyphenylethyleneglycol + NAD+ <=> 3,4-Dihydroxymandelaldehyde + NADH + H+ (R04880, EC 1.1.1.1). Catalysed by alcohol dehydrogenase: QA639_01940, QA639_14480; S-(hydroxymethyl)glutathione dehydrogenase / alcohol dehydrogenase: QA639_16590, QA639_30325, QA639_39640; alcohol dehydrogenase, propanol-preferring: QA639_19660, QA639_37240.
  L-Normetanephrine <=> 3-Methoxy-4-hydroxyphenylglycolaldehyde. L-Normetanephrine + H2O + Oxygen <=> 3-Methoxy-4-hydroxyphenylglycolaldehyde + Ammonia + Hydrogen peroxide (R04893, EC 1.4.3.4). Catalysed by monoamine oxidase: QA639_01565, QA639_11990.
  Creatinine <=> Creatine. Creatinine + H2O <=> Creatine (R01884, EC 3.5.2.10). Catalysed by creatinine amidohydrolase: QA639_37500, QA639_40025.
  Creatinine <=> N-Methylhydantoin. Creatinine + H2O <=> N-Methylhydantoin + Ammonia (R02922, EC 3.5.4.21). Catalysed by cytosine/creatinine deaminase: QA639_14095.
  N-Methylhydantoin <=> N-Carbamoylsarcosine. ATP + N-Methylhydantoin + 2 H2O <=> ADP + Orthophosphate + N-Carbamoylsarcosine (R03187, EC 3.5.2.14). Catalysed by N-methylhydantoinase A: QA639_14080; N-methylhydantoinase B: QA639_14075.
  L-Glutamate 5-semialdehyde <=> L-Glutamate. L-Glutamate 5-semialdehyde + NAD+ + H2O <=> L-Glutamate + NADH + H+ (R00245, EC 1.2.1.88). Catalysed by RHH-type transcriptional regulator, proline utilization regulon repressor / proline dehydrogenase / delta 1-pyrroline-5-carboxylate dehydrogenase: putA.
  3'-Phosphoadenylyl sulfate <=> Adenylyl sulfate. 3'-Phosphoadenylyl sulfate + H2O <=> Adenylyl sulfate + Orthophosphate (R00508, EC 3.1.3.7). Catalysed by 3'(2'), 5'-bisphosphate nucleotidase: cysQ (QA639_33025).
  D-Galactose <=> D-Galactono-1,4-lactone. D-Galactose + NAD+ <=> D-Galactono-1,4-lactone + NADH + H+ (R01094, EC 1.1.1.48). Catalysed by D-galactose 1-dehydrogenase: QA639_10735.
  D-Galactose <=> D-Galactono-1,4-lactone. D-Galactose + NADP+ <=> D-Galactono-1,4-lactone + NADPH + H+ (R01097, EC 1.1.1.48). Catalysed by D-galactose 1-dehydrogenase: QA639_10735.
  UDP-L-arabinose <=> UDP-L-arabinofuranose (R09009, EC 5.4.99.9). Catalysed by UDP-galactopyranose mutase: glf.
  sn-Glycerol 3-phosphate <=> Glycerone phosphate. sn-Glycerol 3-phosphate + NAD+ <=> Glycerone phosphate + NADH + H+ (R00842, EC 1.1.1.94). Catalysed by glycerol-3-phosphate dehydrogenase (NAD(P)+): QA639_01405.
  sn-Glycerol 3-phosphate <=> Glycerone phosphate. sn-Glycerol 3-phosphate + NADP+ <=> Glycerone phosphate + NADPH + H+ (R00844, EC 1.1.1.94). Catalysed by glycerol-3-phosphate dehydrogenase (NAD(P)+): QA639_01405.
  sn-Glycerol 3-phosphate <=> Glycerol. ATP + Glycerol <=> ADP + sn-Glycerol 3-phosphate (R00847, EC 2.7.1.30). Catalysed by glycerol kinase: glpK (QA639_04400).
  sn-Glycerol 3-phosphate <=> Glycerone phosphate. sn-Glycerol 3-phosphate + FAD <=> Glycerone phosphate + FADH2 (R00848, EC 1.1.5.3). Catalysed by glycerol-3-phosphate dehydrogenase: QA639_06270, glpD (QA639_11025).
  sn-Glycerol 3-phosphate <=> 1-Acyl-sn-glycerol 3-phosphate. Acyl phosphate + sn-Glycerol 3-phosphate <=> 1-Acyl-sn-glycerol 3-phosphate + Orthophosphate (R12241, EC 2.3.1.275). Catalysed by acyl phosphate:glycerol-3-phosphate acyltransferase: plsY (QA639_25025), plsY (QA639_27080).
  1,2-Diacyl-sn-glycerol <=> Phosphatidate. ATP + 1,2-Diacyl-sn-glycerol <=> ADP + Phosphatidate (R02240, EC 2.7.1.107). Catalysed by diacylglycerol kinase (ATP): QA639_18200.
  N-Acetyl-D-glucosamine 6-phosphate <=> D-Glucosamine 6-phosphate. N-Acetyl-D-glucosamine 6-phosphate + H2O <=> D-Glucosamine 6-phosphate + Acetate (R02059, EC 3.5.1.25). Catalysed by N-acetylglucosamine-6-phosphate deacetylase: nagA (QA639_37645).
  N-Acetyl-D-glucosamine 6-phosphate <=> N-Acetylmuramic acid 6-phosphate. (R)-Lactate + N-Acetyl-D-glucosamine 6-phosphate <=> N-Acetylmuramic acid 6-phosphate + H2O (R08555, EC 4.2.1.126). Catalysed by N-acetylmuramic acid 6-phosphate etherase: QA639_37655.
  1-Aminocyclopropane-1-carboxylate <=> 2-Oxobutanoate. 1-Aminocyclopropane-1-carboxylate + H2O <=> 2-Oxobutanoate + Ammonia (R00997, EC 3.5.99.7). Catalysed by 1-aminocyclopropane-1-carboxylate deaminase: QA639_02930.
  Pectate <=> D-Galacturonate. Pectate + H2O <=> D-Galacturonate + Pectate (R01982, EC 3.2.1.15). Catalysed by polygalacturonase: QA639_34310.
  Ethanolamine <=> Acetaldehyde. Ethanolamine <=> Acetaldehyde + Ammonia (R00749, EC 4.3.1.7). Catalysed by ethanolamine ammonia-lyase large subunit: QA639_15425; ethanolamine ammonia-lyase small subunit: eutC (QA639_15435).
  CDP-diacylglycerol <=> Phosphatidylglycerophosphate. CDP-diacylglycerol + sn-Glycerol 3-phosphate <=> CMP + Phosphatidylglycerophosphate (R01801, EC 2.7.8.5). Catalysed by CDP-diacylglycerol---glycerol-3-phosphate 3-phosphatidyltransferase: pgsA (QA639_07585).
  CDP-diacylglycerol + Phosphatidylglycerol <=> Cardiolipin. Phosphatidylglycerol + CDP-diacylglycerol <=> Cardiolipin + CMP (R02030, EC 2.7.8.41). Catalysed by cardiolipin synthase (CMP-forming): pgsA, QA639_19750.
  D-Glucose 6-phosphate <=> D-Fructose 6-phosphate (R00771, EC 5.3.1.9). Catalysed by transaldolase / glucose-6-phosphate isomerase: QA639_32070.
  D-Ornithine <=> 5-Amino-2-oxopentanoic acid. D-Ornithine + 2-Oxo acid <=> 5-Amino-2-oxopentanoic acid + D-Amino acid (R02459, EC 2.6.1.21). Catalysed by D-alanine transaminase: QA639_06985.
  Glutathione <=> Cys-Gly. Glutathione + H2O <=> Cys-Gly + L-Glutamate (R00494, EC 3.4.19.13). Catalysed by gamma-glutamyltranspeptidase / glutathione hydrolase: ggt (QA639_00335), ggt (QA639_01345), QA639_10110, ggt (QA639_10870), QA639_14825, QA639_17230, ggt (QA639_18000), ggt (QA639_18520), ggt (QA639_29255), QA639_32785.
  Cys-Gly <=> Glycine + L-Cysteine. Cys-Gly + H2O <=> L-Cysteine + Glycine (R00899, EC 3.4.11.1). Catalysed by leucyl aminopeptidase: QA639_19695, QA639_38640.
  Glutathione <=> (5-L-Glutamyl)-L-amino acid. Glutathione + L-Amino acid <=> Cys-Gly + (5-L-Glutamyl)-L-amino acid (R01262, EC 2.3.2.2). Catalysed by gamma-glutamyltranspeptidase / glutathione hydrolase: ggt, QA639_10110, QA639_14825, QA639_17230, QA639_32785.
  Glutathione <=> R-S-Glutathione. RX + Glutathione <=> Halide + R-S-Glutathione (R03522, EC 2.5.1.18). Catalysed by glutathione S-transferase: QA639_00275, QA639_00635, QA639_01325, QA639_03220, QA639_06775, QA639_11315, QA639_19090, QA639_19355, QA639_20595, QA639_20905, QA639_24190, QA639_25295, QA639_28275, QA639_31885, QA639_36305, QA639_36390, QA639_36690, QA639_36775, QA639_38775, gstA (QA639_38925), QA639_39550.
  R-S-Glutathione <=> R-S-Cysteinylglycine. R-S-Glutathione + H2O <=> R-S-Cysteinylglycine + L-Glutamate (R03916, EC 2.3.2.2). Catalysed by gamma-glutamyltranspeptidase / glutathione hydrolase: ggt, QA639_10110, QA639_14825, QA639_17230, QA639_32785.
  R-S-Cysteinylglycine <=> S-Substituted L-cysteine. R-S-Cysteinylglycine + H2O <=> S-Substituted L-cysteine + Glycine (R04951, EC 3.4.11.1). Catalysed by leucyl aminopeptidase: QA639_19695, QA639_38640.
  Glutathione disulfide <=> Glutathione. 2 Glutathione + NADP+ <=> Glutathione disulfide + NADPH + H+ (R00115, EC 1.8.1.7). Catalysed by glutathione reductase (NADPH): gor (QA639_18175).
  Glutathione <=> 5-Oxoproline + Cys-Gly. Glutathione <=> Cys-Gly + 5-Oxoproline (R11861, EC 4.3.2.7). Catalysed by glutathione-specific gamma-glutamylcyclotransferase: QA639_05475.
  Glutathione disulfide <=> Glutathione. Hydrogen peroxide + 2 Glutathione <=> Glutathione disulfide + 2 H2O (R00274, EC 1.11.1.9). Catalysed by glutathione peroxidase: QA639_19850, QA639_31960.
  Glutathione disulfide <=> Glutathione. 2 Glutathione + ROOH <=> Glutathione disulfide + H2O + ROH (R12578, EC 1.11.1.27). Catalysed by glutaredoxin/glutathione-dependent peroxiredoxin: QA639_38040.
  L-Fuculose 1-phosphate <=> Glycerone phosphate. L-Fuculose 1-phosphate <=> Glycerone phosphate + (S)-Lactaldehyde (R02262, EC 4.1.2.17). Catalysed by L-fuculose-phosphate aldolase: QA639_32550.
  L-Fucose <=> L-Fucono-1,5-lactone. L-Fucose + NAD+ <=> L-Fucono-1,5-lactone + NADH + H+ (R08926, EC 1.1.1.122). Catalysed by D-threo-aldose 1-dehydrogenase: QA639_10390.
  L-Fucono-1,5-lactone <=> L-Fuconate. L-Fucono-1,5-lactone + H2O <=> L-Fuconate (R10689, EC 3.1.1.120). Catalysed by L-fucono-1,5-lactonase: QA639_10395.
  Nitroalkane <=> Nitrite. Ethylnitronate + Oxygen + Reduced FMN <=> Acetaldehyde + Nitrite + FMN + H2O (R00025, EC 1.13.12.16). Catalysed by nitronate monooxygenase: QA639_05255, QA639_24955, QA639_24960, QA639_37970, QA639_37990.
  Peptide <=> L-Proline. Peptide + H2O <=> L-Proline + Peptide (R00135, EC 3.4.11.5). Catalysed by proline iminopeptidase: pip (QA639_32010).
  (R)-Malate <=> Pyruvate. (R)-Malate + NAD+ <=> Pyruvate + CO2 + NADH + H+ (R00215, EC 1.1.1.83). Catalysed by tartrate dehydrogenase/decarboxylase / D-malate dehydrogenase: QA639_15055, QA639_36645.
  4-Hydroxy-2-oxoglutarate <=> Glyoxylate. 4-Hydroxy-2-oxoglutarate <=> Pyruvate + Glyoxylate (R00470, EC 4.1.3.42). Catalysed by 2-dehydro-3-deoxyphosphogluconate aldolase / (4S)-4-hydroxy-2-oxoglutarate aldolase: eda.
  L-Asparagine <=> L-Aspartate. L-Asparagine + H2O <=> L-Aspartate + Ammonia (R00485, EC 3.5.1.1). Catalysed by L-asparaginase: QA639_05985.
  Formamide <=> Ammonia. Formamide + H2O <=> Formate + Ammonia (R00524, EC 3.5.1.49). Catalysed by formamidase: QA639_13935, QA639_17045.
  Nitrile <=> Ammonia. Nitrile + 2 H2O <=> Carboxylate + Ammonia (R00540, EC 3.5.5.1). Catalysed by nitrilase: QA639_06340, QA639_22510, QA639_25195.
  L-Asparagine <=> L-Aspartate. ATP + L-Aspartate + L-Glutamine + H2O <=> AMP + Diphosphate + L-Asparagine + L-Glutamate (R00578, EC 6.3.5.4). Catalysed by asparagine synthase (glutamine-hydrolysing): asnB (QA639_02820), asnB (QA639_09995), asnB (QA639_29465), asnB (QA639_29540), asnB (QA639_29575), asnB (QA639_29670), QA639_33440.
  ITP <=> IMP. ITP + H2O <=> IMP + Diphosphate (R00720, EC 3.6.1.66). Catalysed by XTP/dITP diphosphohydrolase: rdgB; nucleoside triphosphate diphosphatase: mazG.
  ITP <=> IDP. ATP + IDP <=> ADP + ITP (R00722, EC 2.7.4.6). Catalysed by nucleoside-diphosphate kinase: ndk.
  Ethanol <=> Acetaldehyde. Ethanol + NAD+ <=> Acetaldehyde + NADH + H+ (R00754, EC 1.1.1.1). Catalysed by alcohol dehydrogenase: QA639_01940, QA639_14480; S-(hydroxymethyl)glutathione dehydrogenase / alcohol dehydrogenase: QA639_16590, QA639_30325, QA639_39640; alcohol dehydrogenase, propanol-preferring: QA639_19660, QA639_37240.
  D-Sorbitol <=> D-Fructose. D-Sorbitol + NAD+ <=> D-Fructose + NADH + H+ (R00875, EC 1.1.1.14). Catalysed by L-iditol 2-dehydrogenase: QA639_29825.
  Dolichyl phosphate D-mannose <=> GDP-mannose + Dolichyl phosphate. GDP-mannose + Dolichyl phosphate <=> GDP + Dolichyl phosphate D-mannose (R01009, EC 2.4.1.83). Catalysed by dolichol-phosphate mannosyltransferase: QA639_27525.
  D-Ribose <=> D-Ribose 5-phosphate. ATP + D-Ribose <=> ADP + D-Ribose 5-phosphate (R01051, EC 2.7.1.15). Catalysed by ribokinase: QA639_11670, rbsK (QA639_14685).
  O-Acetyl-L-homoserine <=> L-Homocysteine. O-Acetyl-L-homoserine + Hydrogen sulfide <=> L-Homocysteine + Acetate (R01287, EC 2.5.1.49). Catalysed by O-acetylhomoserine (thiol)-lyase: QA639_10325, QA639_14225, QA639_24365, QA639_33265.
  Phenyllactate <=> Phenylpyruvate. Phenyllactate + NAD+ <=> Phenylpyruvate + NADH + H+ (R01370, EC 1.1.1.237). Catalysed by hydroxycarboxylate dehydrogenase B: QA639_15380.
  Phenyllactate <=> Phenylpyruvate. Phenyllactate + NADP+ <=> Phenylpyruvate + NADPH + H+ (R01371, EC 1.1.1.237). Catalysed by hydroxycarboxylate dehydrogenase B: QA639_15380.
  5-Methylcytosine <=> Thymine. 5-Methylcytosine + H2O <=> Thymine + Ammonia (R01411, EC 3.5.4.1). Catalysed by cytosine/creatinine deaminase: QA639_14095.
  D-Xylose <=> D-Xylonolactone. D-Xylose + NAD+ <=> D-Xylonolactone + NADH + H+ (R01429, EC 1.1.1.175). Catalysed by D-xylose 1-dehydrogenase: QA639_10195.
  D-Xylonate <=> 2-Dehydro-3-deoxy-D-xylonate. D-Xylonate <=> 2-Dehydro-3-deoxy-D-xylonate + H2O (R02429, EC 4.2.1.82). Catalysed by xylonate dehydratase: QA639_18635.
  Cob(I)alamin <=> Cobamide coenzyme. ATP + Cob(I)alamin <=> Triphosphate + Cobamide coenzyme (R01492, EC 2.5.1.17). Catalysed by cob(I)alamin adenosyltransferase: QA639_05295; cob(I)alamin adenosyltransferase: cobO.
  Deoxycytidine <=> dCMP. dCMP + H2O <=> Deoxycytidine + Orthophosphate (R01664, EC 3.1.3.5, 3.1.3.89). Catalysed by 5'-nucleotidase: QA639_12335; 5'/3'-nucleotidase: surE; 5'-nucleotidase: QA639_31750.
  Pyridoxal <=> Pyridoxamine. Pyridoxamine + H2O + Oxygen <=> Pyridoxal + Ammonia + Hydrogen peroxide (R01710, EC 1.4.3.5). Catalysed by pyridoxamine 5'-phosphate oxidase: pdxH.
  Pyridoxal <=> Pyridoxine. Pyridoxine + Oxygen <=> Pyridoxal + Hydrogen peroxide (R01711, EC 1.4.3.5). Catalysed by pyridoxamine 5'-phosphate oxidase: pdxH.
  (R)-S-Lactoylglutathione <=> (R)-Lactate. (R)-S-Lactoylglutathione + H2O <=> Glutathione + (R)-Lactate (R01736, EC 3.1.2.6). Catalysed by hydroxyacylglutathione hydrolase: gloB (QA639_41010), QA639_41400.
  O-Acetyl-L-homoserine <=> L-Homoserine. Acetyl-CoA + L-Homoserine <=> CoA + O-Acetyl-L-homoserine (R01776, EC 2.3.1.31). Catalysed by homoserine O-acetyltransferase/O-succinyltransferase: QA639_05530, QA639_06470, QA639_10715, QA639_11540, QA639_17140.
  Quinate <=> 3-Dehydroquinate. Quinate + NAD+ <=> 3-Dehydroquinate + NADH + H+ (R01872, EC 1.1.1.24). Catalysed by quinate/shikimate dehydrogenase (NAD+): QA639_41160.
  D-Glucosamine <=> D-Glucosamine 6-phosphate. ATP + D-Glucosamine <=> ADP + D-Glucosamine 6-phosphate (R01961, EC 2.7.1.8). Catalysed by glucosamine kinase: QA639_37650.
  O-Acetyl-L-homoserine <=> L-Homocysteine. O-Acetyl-L-homoserine + Thiosulfate + Thioredoxin + H+ <=> L-Homocysteine + Sulfite + Thioredoxin disulfide + Acetate (R02026). Catalysed by O-acetylhomoserine (thiol)-lyase: QA639_10325, QA639_14225, QA639_24365, QA639_33265.
  Imidazole-4-acetaldehyde <=> Imidazole-4-acetate. Imidazole-4-acetaldehyde + NAD+ + H2O <=> Imidazole-4-acetate + NADH + H+ (R04065, EC 1.2.1.3). Catalysed by aldehyde dehydrogenase (NAD+): QA639_06895, QA639_11660, QA639_12970, QA639_14560, QA639_14630.
  N-Methylhistamine <=> Methylimidazole acetaldehyde. N-Methylhistamine + H2O + Oxygen <=> Methylimidazole acetaldehyde + Ammonia + Hydrogen peroxide (R04674, EC 1.4.3.4). Catalysed by monoamine oxidase: QA639_01565, QA639_11990.
  Nicotinamide-beta-riboside <=> Nicotinamide D-ribonucleotide. Nicotinamide D-ribonucleotide + H2O <=> Nicotinamide-beta-riboside + Orthophosphate (R02323, EC 3.1.3.5). Catalysed by 5'-nucleotidase: QA639_12335; 5'/3'-nucleotidase: surE.
  Nicotinamide D-ribonucleotide <=> NAD+. NAD+ + H2O <=> AMP + Nicotinamide D-ribonucleotide (R00103, EC 3.6.1.22, 3.6.1.9). Catalysed by NAD+ diphosphatase: nudC; nucleoside triphosphate diphosphatase: mazG.
  Nicotinamide D-ribonucleotide <=> NAD+. ATP + Nicotinamide D-ribonucleotide <=> Diphosphate + NAD+ (R00137, EC 2.7.7.18). Catalysed by nicotinate-nucleotide adenylyltransferase: QA639_02220.
  Nicotinamide D-ribonucleotide <=> Nicotinate D-ribonucleotide. Nicotinamide D-ribonucleotide + H2O <=> Nicotinate D-ribonucleotide + Ammonia (R02322, EC 3.5.1.42). Catalysed by nicotinamide-nucleotide amidase: QA639_23160.
  2-Dehydro-3-deoxy-L-rhamnonate <=> 2,4-Diketo-3-deoxy-L-fuconate. 2-Dehydro-3-deoxy-L-rhamnonate + NAD+ <=> 2,4-Diketo-3-deoxy-L-fuconate + NADH + H+ (R11339, EC 1.1.1.401). Catalysed by 2-dehydro-3-deoxy-L-rhamnonate dehydrogenase (NAD+): QA639_18625.
  Deoxyuridine <=> dUMP. dUMP + H2O <=> Deoxyuridine + Orthophosphate (R02102, EC 3.1.3.5, 3.1.3.89). Catalysed by 5'-nucleotidase: QA639_12335; 5'/3'-nucleotidase: surE; 5'-nucleotidase: QA639_31750.
  (R)-Lactaldehyde <=> Methylglyoxal. (R)-Lactaldehyde + NAD+ <=> Methylglyoxal + NADH + H+ (R02527, EC 1.1.1.79). Catalysed by glyoxylate/hydroxypyruvate reductase: QA639_36760.
  (R)-S-Lactoylglutathione <=> Methylglyoxal. (R)-S-Lactoylglutathione <=> Glutathione + Methylglyoxal (R02530, EC 4.4.1.5). Catalysed by lactoylglutathione lyase: QA639_07500, QA639_20910.
  beta-D-Fructose 6-phosphate <=> alpha-D-Glucose 6-phosphate. alpha-D-Glucose 6-phosphate <=> beta-D-Fructose 6-phosphate (R02740, EC 5.3.1.9). Catalysed by transaldolase / glucose-6-phosphate isomerase: QA639_32070.
  2-Deoxy-D-ribose 5-phosphate <=> D-Glyceraldehyde 3-phosphate. 2-Deoxy-D-ribose 5-phosphate <=> D-Glyceraldehyde 3-phosphate + Acetaldehyde (R01066, EC 4.1.2.4). Catalysed by deoxyribose-phosphate aldolase: deoC (QA639_11655).
  2-Deoxy-D-ribose 5-phosphate <=> Deoxyribose. 2-Deoxy-D-ribose 5-phosphate + ADP <=> Deoxyribose + ATP (R02750, EC 2.7.1.15). Catalysed by ribokinase: QA639_11670, rbsK.
  3-Oxoacyl-[acyl-carrier protein] <=> (3R)-3-Hydroxyacyl-[acyl-carrier protein]. (3R)-3-Hydroxyacyl-[acyl-carrier protein] + NADP+ <=> 3-Oxoacyl-[acyl-carrier protein] + NADPH + H+ (R02767, EC 1.1.1.100). Catalysed by 3-oxoacyl-[acyl-carrier protein] reductase: QA639_05720, QA639_13870, QA639_14005, QA639_17305, QA639_18350, fabG, QA639_36955, QA639_37555, QA639_38195, QA639_38200.
  (3R)-3-Hydroxyacyl-[acyl-carrier protein] <=> trans-2,3-Dehydroacyl-[acyl-carrier protein]. (3R)-3-Hydroxyacyl-[acyl-carrier protein] <=> trans-2,3-Dehydroacyl-[acyl-carrier protein] + H2O (R10208, EC 4.2.1.59). Catalysed by 3-hydroxyacyl-[acyl-carrier protein] dehydratase / trans-2-decenoyl-[acyl-carrier protein] isomerase: fabA; 3-hydroxyacyl-[acyl-carrier-protein] dehydratase: QA639_18450, fabZ.
  UDP-N-acetylmuramoyl-L-alanine <=> UDP-N-acetylmuramoyl-L-alanyl-D-glutamate. ATP + UDP-N-acetylmuramoyl-L-alanine + D-Glutamate <=> ADP + Orthophosphate + UDP-N-acetylmuramoyl-L-alanyl-D-glutamate (R02783, EC 6.3.2.9). Catalysed by UDP-N-acetylmuramoylalanine--D-glutamate ligase: murD (QA639_31320).
  UDP-N-acetylmuramoyl-L-alanyl-gamma-D-glutamyl-L-lysine <=> UDPMurNAc(oyl-L-Ala-D-gamma-Glu-L-Lys-D-Ala-D-Ala). ATP + UDP-N-acetylmuramoyl-L-alanyl-gamma-D-glutamyl-L-lysine + D-Alanyl-D-alanine <=> ADP + Orthophosphate + UDPMurNAc(oyl-L-Ala-D-gamma-Glu-L-Lys-D-Ala-D-Ala) (R04573, EC 6.3.2.10). Catalysed by UDP-N-acetylmuramoyl-tripeptide--D-alanyl-D-alanine ligase: QA639_31330.
  UDPMurNAc(oyl-L-Ala-D-gamma-Glu-L-Lys-D-Ala-D-Ala) <=> MurAc(oyl-L-Ala-D-gamma-Glu-L-Lys-D-Ala-D-Ala)-diphospho-undecaprenol. UDPMurNAc(oyl-L-Ala-D-gamma-Glu-L-Lys-D-Ala-D-Ala) + di-trans,poly-cis-Undecaprenyl phosphate <=> UMP + MurAc(oyl-L-Ala-D-gamma-Glu-L-Lys-D-Ala-D-Ala)-diphospho-undecaprenol (R05629, EC 2.7.8.13). Catalysed by phospho-N-acetylmuramoyl-pentapeptide-transferase: mraY.
  MurAc(oyl-L-Ala-D-gamma-Glu-L-Lys-D-Ala-D-Ala)-diphospho-undecaprenol <=> Undecaprenyl-diphospho-N-acetylmuramoyl-(N-acetylglucosamine)-L-alanyl-gamma-D-glutamyl-L-lysyl-D-alanyl-D-alanine. MurAc(oyl-L-Ala-D-gamma-Glu-L-Lys-D-Ala-D-Ala)-diphospho-undecaprenol + UDP-N-acetyl-alpha-D-glucosamine <=> Undecaprenyl-diphospho-N-acetylmuramoyl-(N-acetylglucosamine)-L-alanyl-gamma-D-glutamyl-L-lysyl-D-alanyl-D-alanine + UDP (R05662, EC 2.4.1.227). Catalysed by UDP-N-acetylglucosamine--N-acetylmuramyl-(pentapeptide) pyrophosphoryl-undecaprenol N-acetylglucosamine transferase: murG.
  XTP <=> Xanthosine 5'-phosphate. XTP + H2O <=> Xanthosine 5'-phosphate + Diphosphate (R02720, EC 3.6.1.66). Catalysed by XTP/dITP diphosphohydrolase: rdgB.
  5-Hydroxyindoleacetaldehyde <=> Serotonin. Serotonin + H2O + Oxygen <=> 5-Hydroxyindoleacetaldehyde + Ammonia + Hydrogen peroxide (R02908, EC 1.4.3.4). Catalysed by monoamine oxidase: QA639_01565, QA639_11990.
  Pantetheine <=> Pantetheine 4'-phosphate. ATP + Pantetheine <=> ADP + Pantetheine 4'-phosphate (R02971, EC 2.7.1.33). Catalysed by type I pantothenate kinase: coaA.
  Vinylacetyl-CoA <=> Crotonoyl-CoA (R03031, EC 5.3.3.3). Catalysed by 4-hydroxybutyryl-CoA dehydratase / vinylacetyl-CoA-Delta-isomerase: QA639_08730.

The pathway described above: Metabolic pathways - Bradyrhizobium pachyrhizi
KEGG pathway bpah01100
